SRR9274664.asm1 (Gibbons-Lab/2021_microbiome_course_data): genome-scale metabolic model of an organism or community that the file does not name
File SRR9274664.asm1.xml.gz in the GitHub repository Gibbons-Lab/2021_microbiome_course_data.
Description: This model was built with CarveMe version 1.5.1

The model has 2574 reactions, 1584 metabolites and 733 genes. Metabolites by compartment: cytosol 1039, periplasm 273, extracellular space 272.
The model file names no subsystems; reactions are grouped by the subsystem or pathway that their identifiers have in BiGG, VMH, KEGG or MetaCyc, so a group may be only a fragment of its pathway.

Subsystems (reactions, genes):
- Exchange and demand reactions: 267, 0
- Transport, Inner Membrane: 206, 73
- Transport: 155, 85
- Alternate Carbon Metabolism: 141, 118
- Cofactor and Prosthetic Group Biosynthesis: 125, 107
- Nucleotide Salvage Pathway: 120, 56
- Glycerophospholipid metabolism: 103, 18
- PHAs Metabolism: 94, 3
- Transport, Outer Membrane Porin: 87, 2
- Inorganic Ion Transport and Metabolism: 63, 48
- Amino Acid Metabolism: 52, 23
- Cell Envelope Biosynthesis: 48, 35
- Reactions with no subsystem: 46, 32
- Nucleotide Metabolism: 45, 16
- Transport, Outer Membrane: 41, 9
- Transport, extracellular: 40, 29
- Arginine and proline metabolism: 32, 19
- Fatty Acid Metabolism: 32, 11
- Murein Recycling: 30, 15
- Purine and Pyrimidine Biosynthesis: 28, 29
- Glycolysis / Gluconeogenesis: 28, 44
- Methionine Metabolism: 25, 19
- Oxidative Phosphorylation: 24, 32
- Valine, leucine, and isoleucine metabolism: 21, 20
- Tyrosine, Tryptophan, and Phenylalanine Metabolism: 21, 26
- Pyrimidine metabolism: 20, 7
- Cofactor and Prosthetic Group Metabolism: 19, 22
- Folate Metabolism: 18, 21
- Threonine and Lysine Metabolism: 18, 21
- Histidine metabolism: 18, 18
- Cysteine Metabolism: 16, 23
- Butanoate metabolism: 16, 16
- Pyruvate metabolism: 16, 23
- Membrane Lipid Metabolism: 16, 12
- Amino acids and related molecules: 16, 12
- Transport, solvent extrusion: 16, 6
- Nitrogen metabolism: 15, 11
- Pentose phosphate pathway: 15, 19
- Citric Acid Cycle: 14, 14
- Glycine and Serine Metabolism: 14, 19
- Murein Biosynthesis: 13, 6
- Purine metabolism: 12, 6
- Starch and sucrose metabolism: 11, 9
- Xenobiotic tolerance: 11, 3
- ATP-driven transport: 10, 7
- Alanine and Aspartate Metabolism: 9, 12
- Fructose and mannose metabolism: 8, 8
- Transport of unknown mechanism: 8, 1
- Carbohydrates and related molecules: 8, 6
- Lipid Metabolism: 8, 6
- Iron uptake and metabolism: 8, 3
- Polyprenyl Metabolism: 8, 4
- Valine, leucine and isoleucine degradation: 8, 7
- Glutamate metabolism: 8, 14
- Metabolite Repair: 8, 2
- Alternate Carbon, Levulinate Metabolism: 7, 2
- Methylglyoxal Metabolism: 7, 9
- Secondary transporters: 7, 6
- Vitamins and Cofactor Biosynthesis: 7, 5
- Nucleotides: 7, 6
- Glycine, serine and threonine metabolism: 7, 9
- Fatty acid activation: 7, 7
- Central Metabolism: 6, 10
- Nucleotides and nucleic acids: 6, 3
- Transport, ABC system: 6, 5
- Carbohydrate Metabolism: 6, 3
- Alternate Carbon and Nitrogen source, Amines and Polyamines Metabolism: 6, 1
- Galactose metabolism: 6, 4
- Folate biosynthesis: 6, 5
- NAD Metabolism: 6, 4
- Aromatic Compounds Degradation, B Ketoadipate pathway: 5, 0
- Fatty Acid Degradation: 5, 7
- Propanoate metabolism: 5, 5
- Thiamine metabolism: 5, 3
- Redox Metabolism: 5, 5
- Lysine metabolism: 5, 1
- Aromatic Compound degradation: 5, 3
- Energy Production and Conversion: 5, 4
- Lysine biosynthesis: 4, 3
- Lipids: 4, 6
- Selenoamino acid metabolism: 4, 5
- Alginate biosynthesis: 4, 2
- Heavy Metal Tolerance: 4, 2
- Membrane bioenergetics: 4, 4
- Glyoxylate Metabolism: 4, 2
- Sterol Biosynthesis: 4, 1
- Fatty acid synthesis: 4, 6
- TCA cycle: 4, 8
- Terpenoid backbone biosynthesis: 4, 3
- Xylan Metabolism: 4, 2
- Anaplerotic Reactions: 4, 4
- Pentose and glucuronate interconversions: 3, 3
- Riboflavin metabolism: 3, 4
- Other Amino Acid Metabolism: 3, 3
- Phenylalanine, tyrosine and tryptophan biosynthesis: 3, 3
- Sulfur metabolism: 3, 3
- Alanine, aspartate and glutamate metabolism: 3, 2
- Nicotinate and nicotinamide metabolism: 3, 2
- Glyoxylate and dicarboxylate metabolism: 3, 4
- One carbon pool by folate: 3, 4
- Pyrimidine catabolism: 3, 3
- Stickland Reaction: 3, 2
- Mannan Metabolism: 3, 1
- Inositol phosphate metabolism: 3, 3
- Pantothenate and CoA biosynthesis: 2, 2
- Ubiquinone and other terpenoid-quinone biosynthesis: 2, 1
- Benzoate degradation: 2, 1
- aminophosphonate metabolism: 2, 2
- Phosphonate and phosphinate metabolism: 2, 2
- Coenzymes and prosthetic groups: 2, 2
- Purine metabolism (De novo): 2, 2
- beta-Alanine metabolism: 2, 3
- ROS Detoxification: 2, 2
- Oxidoreduction of electron transfer metabolites: 2, 1
- Glucan Metabolism: 2, 2
- Nitrite metabolism: 2, 2
- Channel-type facilitator: 2, 4
- Respiratory chain: 2, 6
- Cell Wall/Membrane/Envelope Metabolism: 2, 2
- Biomass and maintenance functions: 2, 2
- Gluconeogenesis: 2, 1
- Vitamin B6 metabolism: 2, 1
- Inorganic polyphosphates metabolism: 2, 1
- Aminosugar metabolism: 2, 7
- 1 2 Propanediol Catabolism: 1, 0
- PHB byosynthesis: 1, 1
- Aminosugars metabolism: 1, 0
- Amino acid metabolism: Valine, Leucine and Isoleucine biosynthesis: 1, 1
- Alternate Carbon, Butanediol Metabolism: 1, 1
- Vitamins & Cofactor Biosynthesis: 1, 1
- Amino acid metabolism: Cysteine and Methionine metabolism: 1, 1
- IMP Biosynthesis: 1, 2
- Glycerolipid metabolism: 1, 4
- Ubiquinone Biosynthesis: 1, 1
- ARG transport: 1, 1
- Cell Envelope Biosynthesis, Cellulose Metabolism: 1, 1
- Alternate Carbon and Nitrogen source, Nucleotide Metabolism: 1, 0
- Cellulose Metabolism: 1, 1
- Other function: 1, 1
- Alternate Carbon and Nitrogen source, D Amino acids Metabolism: 1, 0
- Pyrimidine Biosynthesis: 1, 1
- Alternate Carbon, Ascorbate and Aldarate Metabolism: 1, 0
- Methionine Salvage: 1, 0
- Energy Metabolism: 1, 2
- Phosphate and sulfur: 1, 0
- Cholesterol metabolism: 1, 3
- Vitamin B12 and protoheme metabolism: 1, 1
- Putative Transporters: 1, 0
- Photorespiration/Glyoxylate Degredation: 1, 1
- Calvin cycle/Pentose phosphate pathway: 1, 1
- Glutathione metabolism: 1, 1
- Teichoic acid biosynthesis: 1, 1
- Sulfite metabolism: 1, 0
- Citrate cycle (TCA cycle): 1, 1
- Fatty acid elongation: 1, 5
- Laminarine Metabolism: 1, 2
- Membrane Metabolism: 1, 2
- Photosynthesis: 1, 1
- Cofactor and Prosthetic Group Biosynthesis, Terpenoid backbone biosynthesis: 1, 1
- Cofactor biosynthesis: Folate biosynthesis: 1, 1
- Other: 1, 0
- Porphyrin and chlorophyll metabolism: 1, 1
- Phenylalanine metabolism: 1, 0
- CoA Biosynthesis: 1, 1
- Translation: 1, 1
- Pyridoxine Metabolism: 1, 1
- Raffinose Metabolism: 1, 1
- Glycogen and sucrose metabolism: 1, 1
- FUM transport: 1, 1
- Thiamin Biosynthesis: 1, 1
- Tryptophan metabolism: 1, 2

Biomass reaction Biomass reaction: 0.000223 10-Formyltetrahydrofolate + 0.513689 L-Alanine + 0.000223 S-Adenosyl-L-methionine + 0.295792 L-Arginine + 0.241055 L-Asparagine + 0.241055 L-Aspartate + 54.1248 ATP + 0.005205 Calcium + 0.005205 Chloride + 0.000576 Coenzyme A + 0.0001 Co2+ + 0.133508 CTP + 0.000709 Copper + 0.09158 L-Cysteine + 0.026166 DATP + 0.027017 DCTP + 0.027017 DGTP + 0.026166 DTTP + 0.000223 Flavin adenine dinucleotide oxidized + 0.006715 Fe2+ + 0.007808 Iron (Fe3+) + 0.26316 L-Glutamine + 0.26316 L-Glutamate + 0.612638 Glycine + 0.215096 GTP + 48.6015 H2O + 0.094738 L-Histidine + 0.290529 L-Isoleucine + 0.195193 Potassium + 0.450531 L-Leucine + 0.343161 L-Lysine + 0.153686 L-Methionine + 0.008675 Magnesium + 0.000223 5,10-Methylenetetrahydrofolate + 0.000691 Manganese + 0.0001 Menaquinol 8 + 0.001831 Nicotinamide adenine dinucleotide + 0.000447 Nicotinamide adenine dinucleotide phosphate + 0.185265 L-Phenylalanine + 0.221055 L-Proline + 0.000223 Pyridoxal 5'-phosphate + 0.000223 Riboflavin C17H20N4O6 + 0.215792 L-Serine + 0.004338 Sulfate + 0.000223 5,6,7,8-Tetrahydrofolate + 0.000223 Thiamine diphosphate + 0.253687 L-Threonine + 0.056843 L-Tryptophan + 0.137896 L-Tyrosine + 0.1 Undecaprenyl-diphospho-N-acetylmuramoyl-(N-acetylglucosamine)-L-ala-D-glu-meso-2,6-diaminopimeloyl-D-ala-D-ala + 0.144104 UTP + 0.423162 L-Valine + 0.000341 Zinc => 53.95 ADP + 53.95 H+ + 53.9457 Phosphate + 0.773903 Diphosphate